Starch and sucrose metabolism in an organism or community that the file does not name
Subsystem of aa_id (SysBioChalmers/nomenclature-toolbox), a genome-scale metabolic model of an organism or community that the file does not name. It holds 10 reactions and 9 genes.
The model file names no subsystems; reactions are grouped by the subsystem or pathway that their identifiers have in BiGG, VMH, KEGG or MetaCyc, so a group may be only a fragment of its pathway.

reaction | equation | compartment | EC | gene rule | PMID
Maltodextrin glucosidase (maltotriose) | H2O + Amylotriose <-> D-Glucose + Maltose | cytosol | 2.4.1.8, 3.2.1.20 | kb|g.84.peg.1477 | -
alpha,alpha-Trehalose-6-phosphate phosphoglucohydrolase | H2O + Trehalose 6-phosphate <-> D-Glucose + D-glucose-6-phosphate | cytosol | 3.2.1.122, 3.2.1.93 | kb|g.84.peg.304 | -
alpha,alpha-Trehalose:orthophosphate beta-D-glucosyltransferase | H+ + Phosphate + TRHL <-> D-Glucose + beta-D-Glucose 1-phosphate | cytosol | 2.4.1.64 | (kb|g.84.peg.825) and (kb|g.84.peg.825) | -
Maltose:orthophosphate 1-beta-D-glucosyltransferase | H+ + Phosphate + Maltose <-> D-Glucose + beta-D-Glucose 1-phosphate | cytosol | 2.4.1.8 | (kb|g.84.peg.825) and (kb|g.84.peg.825) | -
beta-D-Glucose 1-phosphate 1,6-phosphomutase | beta-D-Glucose 1-phosphate <-> beta-D-Glucose 6-phosphate | cytosol | 5.4.2.6 | kb|g.84.peg.945 | -
Sucrose 6-phosphate fructohydrolase | H2O + 6-Phosphosucrose <-> D-Fructose + D-glucose-6-phosphate | cytosol | 3.2.1.26 | kb|g.84.peg.1841 or kb|g.84.peg.492 | -
alpha-D-Glucoside glucohydrolase | H2O + Maltose -> 2 D-Glucose | cytosol | 3.2.1.20 | kb|g.84.peg.1477 | -
1,4-beta-D-Glucan glucohydrolase | H2O + CELB -> 2 D-Glucose | cytosol | 3.2.1.21, 3.2.1.74 | kb|g.84.peg.929 | -
beta-D-Glucoside glucohydrolase | H2O + CELB -> 2 beta-D-Glucose | cytosol | 3.2.1.21 | kb|g.84.peg.929 | -
ATP:alpha-D-glucose-1-phosphate adenyltransferase | ATP + Glucose-1-phosphate <-> PPi + ADPglucose | cytosol | 2.7.7.27 | (kb|g.84.peg.104) and (kb|g.84.peg.166) | -